Pathway: Biosynthesis of siderophore group nonribosomal peptides - Mycobacterium avium subsp. paratuberculosis E93
KEGG pathway mavu01053
Organism: Mycobacterium avium subsp. paratuberculosis E93 (Prokaryotes > Bacteria > Actinomycetota > Mycobacterium)
Genes are placed on KEGG's reference pathway by orthology. The organism may not use every step.
Class: Metabolism > Metabolism of terpenoids and polyketides

Reactions:
  Chorismate <=> Isochorismate (R01717, EC 5.4.4.2). Catalysed by isochorismate synthase: RE97_02260.
  Isochorismate => Salicylate. Isochorismate <=> Salicylate + Pyruvate (R06602, EC 4.2.99.21). Catalysed by salicylate synthetase: RE97_08075.

Other genes on the map:
  RE97_00135: thioester reductase [K12240; EC 6.2.1.69]
  RE97_08220: peptide synthetase [K04788]
  RE97_08230: beta-ketoacyl synthase [K04790]
  RE97_08235: polyketide synthase [K04791]
  RE97_08245: peptide synthetase [K04792]
  RE97_08250: lysine 6-monooxygenase [K04793]
